Calvin-Benson-Bassham cycle in an organism or community that the file does not name
Subsystem of Model Exported from COBRA Toolbox (duartetorreserick/Genome-scale_metabolic_reconstruction), a genome-scale metabolic model of an organism or community that the file does not name. It holds 7 reactions and 21 genes.
The model file names no subsystems; reactions are grouped by the subsystem or pathway that their identifiers have in BiGG, VMH, KEGG or MetaCyc, so a group may be only a fragment of its pathway.

- D-ribose 5-phosphate ⇌ D-ribulose 5-phosphate in the cytosol. D-Ribose-5-phosphate ketol-isomerase (EC 5.3.1.6), encoded by G_PHVUL.007G036500 [PHVUL.007G036500] or G_PHVUL.006G099800 [PHVUL.006G099800] or G_PHVUL.006G122300 [PHVUL.006G122300] or G_PHVUL.006G100600 [PHVUL.006G100600] or G_PHVUL.002G234600 [PHVUL.002G234600].
- D-ribulose 5-phosphate ⇌ D-xylulose 5-phosphate in the cytosol. D-Ribulose-5-phosphate 3-epimerase (EC 5.1.3.1), encoded by G_PHVUL.003G188800 [PHVUL.003G188800] or G_PHVUL.001G095400 [PHVUL.001G095400].
- ATP + D-ribulose 5-phosphate → H+ + ADP + D-ribulose-1,5-bisphosphate in the cytosol. ATP:D-ribulose-5-phosphate 1-phosphotransferase (EC 2.7.1.19), encoded by G_PHVUL.002G133100 [PHVUL.002G133100].
- H2O + CO2 + D-ribulose-1,5-bisphosphate → 2 H+ + 2 3-phospho-D-glycerate in the cytosol. D-Ribulose 1,5-bisphosphate carboxy-lyase (dimerizing) (EC 4.1.1.39), encoded by G_PHVUL.003G029300 [PHVUL.003G029300] or G_PHVUL.009G144500 [PHVUL.009G144500] or G_PHVUL.011G089000 [PHVUL.011G089000] or G_PHVUL.004G064800 [PHVUL.004G064800] or G_PHVUL.004G073400 [PHVUL.004G073400] or G_PHVUL.004G121633 [PHVUL.004G121633] or G_PHVUL.004G073450 [PHVUL.004G073450].
- glycerone phosphate + D-erythrose 4-phosphate → D-sedoheptulose 1,7-bisphosphate in the cytosol. Sedoheptulose 1,7-bisphosphate D-glyceraldehyde-3-phosphate-lyase (EC 4.1.2.-), no gene assigned.
- H2O + D-sedoheptulose 1,7-bisphosphate → phosphate + D-sedoheptulose 7-phosphate in the cytosol. Sedoheptulose 1,7-bisphosphate 1-phosphohydrolase (EC 3.1.3.37), encoded by G_PHVUL.001G240200 [PHVUL.001G240200].
- H2O + beta-D-fructose 1,6-bisphosphate → phosphate + beta-D-fructofuranose 6-phosphate in the cytosol. D-fructose 1,6-diphosphatase (EC 3.1.3.11), encoded by G_PHVUL.008G112000 [PHVUL.008G112000] or G_PHVUL.004G095800 [PHVUL.004G095800] or G_PHVUL.004G128900 [PHVUL.004G128900] or G_PHVUL.007G079500 [PHVUL.007G079500] or G_PHVUL.002G213400 [PHVUL.002G213400].